folate transformations I in an organism or community that the file does not name
Subsystem of filtered-Reactions.tbl (DriesClose/Validation-PaRMMoSaHN), a genome-scale metabolic model of an organism or community that the file does not name. It holds 5 reactions and 3 genes.

1. 5,10-methylenetetrahydrofolate:NADP+ oxidoreductase, EC 1.5.1.5
   NADP + 5-10-Methylenetetrahydrofolate <=> NADPH + 5-10-Methenyltetrahydrofolate  (cytosol)
   Genes: KDHFCO_08795

2. 5,10-Methenyltetrahydrofolate 5-hydrolase(decyclizing), EC 3.5.4.9
   H2O + 5-10-Methenyltetrahydrofolate <=> H+ + 10-Formyltetrahydrofolate  (cytosol)
   Genes: KDHFCO_08795

3. Formate:tetrahydrofolate ligase (ADP-forming), EC 6.3.4.3
   ATP + Formate + Tetrahydrofolate => Phosphate + ADP + 10-Formyltetrahydrofolate  (cytosol)
   Genes: KDHFCO_08270

4. 5,10-Methylenetetrahydrofolate:glycine hydroxymethyltransferase, EC 2.1.2.1
   H2O + Glycine + 5-10-Methylenetetrahydrofolate <=> L-Serine + Tetrahydrofolate  (cytosol)
   Genes: KDHFCO_02995

5. 5,10-methylenetetrahydromethanopterin:glycine hydroxymethyltransferase, EC 2.1.2.1
   L-Serine + H4MPT => H2O + Glycine + 5,10-Methylenetetrahydromethanopterin  (cytosol)
   Genes: KDHFCO_02995

Genes: KDHFCO_08270, KDHFCO_02995, KDHFCO_08795